One subsystem of Path2Models BMID000000141327, a genome-scale metabolic model of Enterobacter aerogenes (strain ATCC 13048 / DSM 30053 / JCM 1235 / KCTC 2190 / NBRC 13534 / NCIMB 10102 / NCTC 10006): 2 reactions and 1 gene.
The model assigns no subsystems; reactions are grouped by the KEGG pathway of their KEGG reaction, so a group may be only a fragment of its pathway. Arrows are two-way because the pipeline did not curate directions.

- H2O + MNXM9280 ⇌ N-acetyl-D-galactosamine + MNXM9325 in the intracellular. R07809_c (EC 3.2.1.52), encoded by EAE_09710. KEGG R07809.
- H2O + MNXM7904 ⇌ N-acetyl-D-galactosamine + MNXM9325 in the intracellular. R07810_c (EC 3.2.1.52), encoded by EAE_09710. KEGG R07810.

Subsystem: Glycosaminoglycan degradation